Bifidobacterium_pseudocatenulatum (ChildrenGutMicrobialGEMs): Arginine and proline metabolism
Organism: Bifidobacterium pseudocatenulatum
11 reactions.

1. L-Proline:NAD+ 5-oxidoreductase (rxn00929), EC 1.5.1.2
   NAD + L-Proline <=> H+ + NADH + 1-Pyrroline-5-carboxylate  (cyrosol)

2. L-Proline:NADP+ 5-oxidoreductase (rxn00931), EC 1.5.1.2
   NADP + L-Proline <=> H+ + NADPH + 1-Pyrroline-5-carboxylate  (cyrosol)

3. N2-Acetyl-L-ornithine:2-oxoglutarate aminotransferase (rxn01637), EC 2.6.1.11
   2-Oxoglutarate + N-Acetylornithine <=> L-Glutamate + 2-Acetamido-5-oxopentanoate  (cyrosol)

4. ATP:L-glutamate 5-phosphotransferase (rxn00179), EC 2.7.2.11
   H+ + ATP + L-Glutamate <=> ADP + L-Glutamyl 5-phosphate  (cyrosol)

5. L-Glutamate-5-semialdehyde:NADP+ 5-oxidoreductase (phosphorylationg) (rxn02373), EC 1.2.1.41
   NADPH + L-Glutamyl 5-phosphate => Phosphate + NADP + L-Glutamate5-semialdehyde  (cyrosol)

6. L-glutamate 5-semialdehyde dehydratase (spontaneous) (rxn02374)
   L-Glutamate5-semialdehyde => H+ + H2O + 1-Pyrroline-5-carboxylate  (cyrosol)
   Genes: unknown gene

7. N2-Acetyl-L-ornithine:L-glutamate N-acetyltransferase (rxn01636), EC 2.3.1.35
   L-Glutamate + N-Acetylornithine <=> Ornithine + N-Acetyl-L-glutamate  (cyrosol)

8. Carbamoyl-phosphate:L-ornithine carbamoyltransferase (rxn01019), EC 2.1.3.3
   Carbamoylphosphate + Ornithine <=> 2 H+ + Phosphate + Citrulline  (cyrosol)

9. L-Ornithine carboxy-lyase (rxn00470), EC 4.1.1.17
   H+ + Ornithine => CO2 + Putrescine  (cyrosol)
   Genes: unknown gene

10. ATP:N-acetyl-L-glutamate 5-phosphotransferase (rxn01917), EC 2.7.2.8
   H+ + ATP + N-Acetyl-L-glutamate <=> ADP + n-acetylglutamyl-phosphate  (cyrosol)

11. N-Acetyl-L-glutamate-5-semialdehyde:NADP+ 5-oxidoreductase (rxn02465), EC 1.2.1.38
   Phosphate + NADP + 2-Acetamido-5-oxopentanoate <=> NADPH + n-acetylglutamyl-phosphate  (cyrosol)